Nucleotide salvage pathway in Bifidobacterium longum subsp longum 44B
Subsystem of AGORA2 Bifidobacterium longum subsp longum 44B, a genome-scale metabolic model of Bifidobacterium longum subsp longum 44B, version 2.01. It holds 4 reactions and 5 genes.

- Adenine + 5-Phospho-alpha-D-ribose 1-diphosphate => AMP + Diphosphate in the cytosol. Adenine Phosphoribosyltransferase (EC 2.4.2.7, 2.4.2.8), encoded by HMPREF1312_RS06745 or WP_007052860.1.
- Guanine + 5-Phospho-alpha-D-ribose 1-diphosphate => GMP + Diphosphate in the cytosol. Guanine Phosphoribosyltransferase (EC 2.4.2.22, 2.4.2.7, 2.4.2.8), encoded by HMPREF1312_RS02515.
- Hypoxanthine + 5-Phospho-alpha-D-ribose 1-diphosphate => IMP + Diphosphate in the cytosol. Hypoxanthine Phosphoribosyltransferase (Hypoxanthine) (EC 2.4.2.8), encoded by HMPREF1312_RS02515.
- 5-Phospho-alpha-D-ribose 1-diphosphate + uracil => Diphosphate + UMP in the cytosol. uracil phosphoribosyltransferase (EC 2.4.2.9), encoded by (HMPREF1312_RS02005 or WP_007053093.1) and unknown gene.